Purine and Pyrimidine Biosynthesis in an organism or community that the file does not name
Subsystem of SRR9274688.asm1 (Gibbons-Lab/2021_microbiome_course_data), a genome-scale metabolic model of an organism or community that the file does not name. It holds 28 reactions and 30 genes.
The model file names no subsystems; reactions are grouped by the subsystem or pathway that their identifiers have in BiGG, VMH, KEGG or MetaCyc, so a group may be only a fragment of its pathway.

reaction | equation | compartment | EC | gene rule | PMID
ADSS: Adenylosuccinate synthase | L-Aspartate + GTP + IMP => N6-(1,2-Dicarboxyethyl)-AMP + GDP + 2 H+ + Phosphate | cytosol | 6.3.4.4 | k141_220_16 | -
ADSL1r: Adenylsuccinate lyase | N6-(1,2-Dicarboxyethyl)-AMP <=> AMP + Fumarate | cytosol | 4.3.2.2 | k141_200_24 | -
ADSL2r: Adenylosuccinate lyase | (S)-2-[5-Amino-1-(5-phospho-D-ribosyl)imidazole-4-carboxamido]succinate <=> 5-Amino-1-(5-Phospho-D-ribosyl)imidazole-4-carboxamide + Fumarate | cytosol | 4.3.2.2 | k141_200_24 | -
AICART: Phosphoribosylaminoimidazolecarboxamide formyltransferase | 10-Formyltetrahydrofolate + 5-Amino-1-(5-Phospho-D-ribosyl)imidazole-4-carboxamide <=> 5-Formamido-1-(5-phospho-D-ribosyl)imidazole-4-carboxamide + 5,6,7,8-Tetrahydrofolate | cytosol | 2.1.2.3 | k141_137_50 or k141_44_33 | -
IMPC: IMP cyclohydrolase | H2O + IMP <=> 5-Formamido-1-(5-phospho-D-ribosyl)imidazole-4-carboxamide | cytosol | 2.1.2.3, 3.5.4.10 | k141_137_50 or k141_44_33 | -
GARFT: Phosphoribosylglycinamide formyltransferase | 10-Formyltetrahydrofolate + N1-(5-Phospho-D-ribosyl)glycinamide <=> N2-Formyl-N1-(5-phospho-D-ribosyl)glycinamide + H+ + 5,6,7,8-Tetrahydrofolate | cytosol | 2.1.2.2 | k141_22_8 or k141_231_27 or k141_293_1 or k141_83_14 | -
PRFGS: Phosphoribosylformylglycinamidine synthase | ATP + N2-Formyl-N1-(5-phospho-D-ribosyl)glycinamide + L-Glutamine + H2O => ADP + 2-(Formamido)-N1-(5-phospho-D-ribosyl)acetamidine + L-Glutamate + 2 H+ + Phosphate | cytosol | 6.3.5.3 | k141_96_7 | -
PRAIS: Phosphoribosylaminoimidazole synthase | ATP + 2-(Formamido)-N1-(5-phospho-D-ribosyl)acetamidine => ADP + 5-amino-1-(5-phospho-D-ribosyl)imidazole + H+ + Phosphate | cytosol | 6.3.3.1 | k141_22_8 | -
AIRC2: Phosphoribosylaminoimidazole carboxylase | 5-amino-1-(5-phospho-D-ribosyl)imidazole + ATP + Bicarbonate => 5-phosphoribosyl-5-carboxyaminoimidazole + ADP + H+ + Phosphate | cytosol | 6.3.4.18 | k141_248_20 or k141_83_14 | -
AIRC3: Phosphoribosylaminoimidazole carboxylase (mutase rxn) | 5-amino-1-(5-phospho-D-ribosyl)imidazole-4-carboxylate <=> 5-phosphoribosyl-5-carboxyaminoimidazole | cytosol | 5.4.99.18 | k141_248_20 | -
DHORDfum: Fumarate dependent DHORD | (S)-Dihydroorotate + Fumarate => Orotate + Succinate | cytosol | 1.3.98.1 | k141_25_27 or k141_64_1 | -
ORPT: Orotate phosphoribosyltransferase | Orotidine 5'-phosphate + Diphosphate <=> Orotate + 5-Phospho-alpha-D-ribose 1-diphosphate | cytosol | 2.4.2.10 | k141_253_13 | -
GLUPRT: Glutamine phosphoribosyldiphosphate amidotransferase | L-Glutamine + H2O + 5-Phospho-alpha-D-ribose 1-diphosphate => L-Glutamate + Diphosphate + 5-Phospho-beta-D-ribosylamine | cytosol | 2.4.2.14 | k141_137_13 or k141_191_16 | -
PRAGSr: Phosphoribosylglycinamide synthase | ATP + Glycine + 5-Phospho-beta-D-ribosylamine <=> ADP + N1-(5-Phospho-D-ribosyl)glycinamide + H+ + Phosphate | cytosol | 6.3.4.13 | k141_22_8 | -
GART: GAR transformylase-T | ATP + Formate + N1-(5-Phospho-D-ribosyl)glycinamide => ADP + N2-Formyl-N1-(5-phospho-D-ribosyl)glycinamide + H+ + Phosphate | cytosol | 2.1.2.- | k141_231_27 or k141_83_14 | -
ASPCT: Aspartate carbamoyltransferase | L-Aspartate + Carbamoyl phosphate => N-Carbamoyl-L-aspartate + H+ + Phosphate | cytosol | 2.1.3.2 | k141_137_11 or k141_256_17 | -
DHORTS: Dihydroorotase | (S)-Dihydroorotate + H2O <=> N-Carbamoyl-L-aspartate + H+ | cytosol | 3.5.2.3 | k141_137_11 or k141_190_22 or k141_243_13 or k141_248_7 | -
CTPS2: CTP synthase (glutamine) | ATP + L-Glutamine + H2O + UTP => ADP + CTP + L-Glutamate + 2 H+ + Phosphate | cytosol | 6.3.4.2 | k141_239_47 | -
DHORD2: Dihydoorotic acid dehydrogenase (quinone8) | (S)-Dihydroorotate + Ubiquinone-8 => Orotate + Ubiquinol-8 | cytosol | - | k141_64_2 or (k141_64_1 and k141_64_2) | -
DHORD5: Dihydroorotic acid (menaquinone-8) | (S)-Dihydroorotate + Menaquinone 8 => Menaquinol 8 + Orotate | cytosol | - | k141_64_1 and k141_64_2 | -
DHORDi: Dihydoorotic acid dehydrogenase  irreversible | (S)-Dihydroorotate + O2 => Hydrogen peroxide + Orotate | cytosol | 1.3.99.11 | k141_64_1 or (k141_64_1 and k141_64_2) | -
IMPD: IMP dehydrogenase | H2O + IMP + NAD+ => H+ + NADH + Xanthosine 5'-phosphate | cytosol | 1.1.1.205 | k141_200_8 | -
GMPS: GMP synthase | ATP + Ammonium + Xanthosine 5'-phosphate => AMP + GMP + 2 H+ + Diphosphate | cytosol | 6.3.5.2 | k141_205_13 | -
GK2: Guanylate kinase  GMPdATP | DATP + GMP <=> DADP + GDP | cytosol | 2.7.4.8 | k141_152_65 | -
GMPS2: GMP synthase | ATP + L-Glutamine + H2O + Xanthosine 5'-phosphate => AMP + L-Glutamate + GMP + 2 H+ + Diphosphate | cytosol | 6.3.5.2 | k141_205_13 | -
OMPDC: Orotidine-5'-phosphate decarboxylase | H+ + Orotidine 5'-phosphate => CO2 + UMP | cytosol | 4.1.1.23 | k141_135_21 | -
PRASCSi: Phosphoribosylaminoimidazolesuccinocarboxamide synthase | 5-amino-1-(5-phospho-D-ribosyl)imidazole-4-carboxylate + L-Aspartate + ATP => (S)-2-[5-Amino-1-(5-phospho-D-ribosyl)imidazole-4-carboxamido]succinate + ADP + H+ + Phosphate | cytosol | 6.3.2.6 | k141_135_11 | -
YUMPS: YUMP synthetase | Alpha-D-Ribose 5-phosphate + Uracil <=> H2O + Pseudouridine 5 phosphate | cytosol | - | k141_241_5 or (k141_124_11 and k141_253_32) | -